EMBL GEMs Comamonas terrigena NBRC 13299: Glutamate metabolism
Organism: Comamonas terrigena NBRC 13299
6 reactions and 7 genes.
The model file names no subsystems; reactions are grouped by the subsystem or pathway that their identifiers have in BiGG, VMH, KEGG or MetaCyc, so a group may be only a fragment of its pathway.

- L-Glutamine + H2O → L-Glutamate + Ammonium in the periplasm. Glutaminase (EC 6.3.5.5), encoded by CT3_RS10665 [WP_083520174_1].
- ATP + L-Glutamate + Ammonium → ADP + L-Glutamine + H+ + Phosphate in the cytosol. Glutamine synthetase (EC 6.3.1.2), encoded by glnA [WP_066533919_1].
- L-Glutamine + H2O → L-Glutamate + Ammonium in the cytosol. Glutaminase (EC 6.3.5.5), encoded by CT3_RS10665 [WP_083520174_1] or CT3_RS01925 [WP_083520660_1].
- L-Glutamate + H2O + NAD+ → 2-Oxoglutarate + H+ + NADH + Ammonium in the cytosol. Glutamate dehydrogenase  NAD (EC 1.4.1.4), encoded by gdhA [WP_066536423_1] or CT3_RS00455 [WP_066538656_1].
- L-Glutamate + H2O + NADP+ ⇌ 2-Oxoglutarate + H+ + NADPH + Ammonium in the cytosol. Glutamate dehydrogenase (NADP) (EC 1.4.1.4), encoded by gdhA [WP_066536423_1] or CT3_RS00455 [WP_066538656_1].
- 2-Oxoglutarate + L-Glutamine + H+ + NADPH → 2 L-Glutamate + NADP+ in the cytosol. Glutamate synthase (NADPH) (EC 1.4.1.13), encoded by CT3_RS03395 [WP_066540354_1] and CT3_RS03400 [WP_066540356_1].